Path2Models BMID000000140331: Glyoxylate and dicarboxylate metabolism
Organism: Streptobacillus moniliformis (strain ATCC 14647 / DSM 12112 / NCTC 10651 / 9901)
12 reactions and 7 genes.
The model assigns no subsystems; reactions are grouped by the KEGG pathway of their KEGG reaction, so a group may be only a fragment of its pathway. Arrows are two-way because the pipeline did not curate directions.

1. Acetyl-CoA:acetyl-CoA C-acetyltransferase, EC 2.3.1.16, 2.3.1.9
   CoA + acetoacetyl-CoA(4-) <-> 2 acetyl-CoA(4-)  (intracellular)
   Genes: SMON_RS06575 [Smon_1292]

2. acetyl-CoA:oxaloacetate C-acetyltransferase (thioester-hydrolysing), EC 2.3.3.1, 2.3.3.3, 4.1.3.7
   H2O + acetyl-CoA(4-) + oxaloacetate <-> H(+) + CoA + citrate  (intracellular)

3. citrate hydro-lyase (cis-aconitate-forming), EC 4.2.1.3, 4.2.1.4
   H2O + cis-aconitate(3-) <-> citrate  (intracellular)

4. L-Glutamate:ammonia ligase (ADP-forming), EC 6.3.1.2
   H(+) + L-glutamine zwitterion + ADP + phosphate <-> NH4(+) + ATP + L-glutamate  (intracellular)
   Genes: SMON_RS03840 [Smon_0752] or MetaCyc_GHY8_782_MONOMER

5. glycine synthase, EC 1.4.4.2, 1.8.1.4, 2.1.2.10
   glycine + (6S)-5,6,7,8-tetrahydrofolate + NAD(+) <-> NADH(2-) + CO(2) + NH4(+) + (6R)-5,10-methylenetetrahydrofolate  (intracellular)
   Genes: MetaCyc_GHY8_1262_MONOMER

6. 5,10-Methylenetetrahydrofolate:glycine hydroxymethyltransferase, EC 2.1.2.1
   (6R)-5,10-methylenetetrahydrofolate + H2O + glycine <-> L-serine + (6S)-5,6,7,8-tetrahydrofolate  (intracellular)

7. 10-Formyltetrahydrofolate amidohydrolase, EC 3.5.1.10
   H2O + 10-formyltetrahydrofolate(2-) <-> H(+) + formate + (6S)-5,6,7,8-tetrahydrofolate  (intracellular)

8. (S)-malate:NAD+ oxidoreductase, EC 1.1.1.299, 1.1.1.37, 1.1.1.38
   H(+) + NADH(2-) + oxaloacetate <-> NAD(+) + (S)-malate  (intracellular)
   Genes: MetaCyc_GHY8_1015_MONOMER

9. 4-hydroxy-2-oxoglutarate glyoxylate-lyase (pyruvate-forming), EC 4.1.1.3, 4.1.2.14, 4.1.3.16
   pyruvate + glyoxylate <-> 4-hydroxy-2-oxoglutarate(2-)  (intracellular)
   Genes: SMON_RS00580 [Smon_0116]

10. 2-Phosphoglycolate phosphohydrolase, EC 3.1.3.18
   H2O + 2-phosphonatoglycolate(3-) <-> glycolate + phosphate  (intracellular)
   Genes: SMON_RS05585 [Smon_1102]

11. hydrogen-peroxide:hydrogen-peroxide oxidoreductase, EC 1.11.1.21, 1.11.1.6
   2 H2O + dioxygen <-> 2 hydrogen peroxide  (intracellular)

12. (3R)-3-Hydroxybutanoyl-CoA hydro-lyase, EC 1.1.1.36, 4.2.1.55
   H2O + crotonoyl-CoA(4-) <-> (R)-3-hydroxybutanoyl-CoA(4-)  (intracellular)

Genes: SMON_RS06575, SMON_RS03840, MetaCyc_GHY8_782_MONOMER, SMON_RS00580, SMON_RS05585, MetaCyc_GHY8_1015_MONOMER, MetaCyc_GHY8_1262_MONOMER